tRNA Charging in Streptomyces coelicolor A3(2)
Subsystem of sco_target_model_sco_complete (kaist-sbml/gem), a genome-scale metabolic model of Streptomyces coelicolor A3(2). It holds 18 reactions and 25 genes.

- L-Alanine + ATP + tRNA(Ala) => AMP + Diphosphate + L-Alanyl-tRNA(Ala) in the cytoplasm. Alanyl-tRNA synthetase (EC 6.1.1.7), encoded by SCO7600 or SCO1501.
- L-Arginine + ATP + tRNA(Arg) => Diphosphate + L-Arginyl-tRNA(Arg) + AMP in the cytoplasm. Arginyl-tRNA synthetase (EC 6.1.1.19), encoded by SCO3304.
- tRNA(Asp) + ATP + L-Aspartate => Diphosphate + L-Aspartyl-tRNA(Asp) + AMP in the cytoplasm. Aspartyl-tRNA synthetase (EC 6.1.1.12, 6.1.1.23), encoded by SCO3795.
- ATP + tRNA(Cys) + L-Cysteine => L-Cysteinyl-tRNA(Cys) + Diphosphate + AMP in the cytoplasm. Cysteinyl-tRNA synthetase (EC 6.1.1.15, 6.1.1.16), encoded by SCO1663 or SCO4235.
- ATP + tRNA(Gly) + Glycine => Diphosphate + Glycyl-tRNA(Gly) + AMP in the cytoplasm. Glycyl-tRNA synthetase (EC 6.1.1.14), encoded by SCO2504.
- ATP + tRNA(His) + L-Histidine => Diphosphate + L-Histidyl-tRNA(His) + AMP in the cytoplasm. Histidyl-tRNA synthetase (EC 6.1.1.21), encoded by SCO1508.
- tRNA(Ile) + ATP + L-Isoleucine => Diphosphate + L-Isoleucyl-tRNA(Ile) + AMP in the cytoplasm. Isoleucyl-tRNA synthetase (EC 6.1.1.5), encoded by SCO2076.
- tRNA(Leu) + ATP + L-Leucine => L-Leucyl-tRNA(Leu) + Diphosphate + AMP in the cytoplasm. Leucyl-tRNA synthetase (EC 6.1.1.4), encoded by SCO2571.
- tRNA(Lys) + ATP + L-Lysine => Diphosphate + L-Lysine-tRNA (Lys) + AMP in the cytoplasm. Lysyl-tRNA synthetase (EC 6.1.1.6), encoded by SCO3303 or SCO6384 or SCO3397.
- tRNA(Met) + ATP + L-Methionine => Diphosphate + L-Methionyl-tRNA (Met) + AMP in the cytoplasm. Methionyl-tRNA synthetase (EC 6.1.1.10), encoded by SCO3792.
- 10-Formyltetrahydrofolate + L-Methionyl-tRNA (Met) => H+ + N-Formylmethionyl-tRNA + 5,6,7,8-Tetrahydrofolate in the cytoplasm. Methionyl-tRNA formyltransferase (EC 2.1.2.9), encoded by SCO1473.
- L-Phenylalanine + ATP + tRNA(Phe) => L-Phenylalanyl-tRNA(Phe) + AMP + Diphosphate in the cytoplasm. Phenylalanyl-tRNA synthetase (EC 6.1.1.20), encoded by SCO1594 and SCO1595.
- tRNA(Pro) + ATP + L-Proline => Diphosphate + L-Prolyl-tRNA(Pro) + AMP in the cytoplasm. Prolyl-tRNA synthetase (EC 6.1.1.15), encoded by SCO5699.
- tRNA(Ser) + ATP + L-Serine => Diphosphate + AMP + L-Seryl-tRNA(Ser) in the cytoplasm. Seryl-tRNA synthetase (EC 6.1.1.11), encoded by SCO3961.
- ATP + L-Threonine + tRNA(Thr) => Diphosphate + L-Threonyl-tRNA(Thr) + AMP in the cytoplasm. Threonyl-tRNA synthetase (EC 6.1.1.3), encoded by SCO3778 or SCO1531.
- tRNA(Trp) + L-Tryptophan + ATP => Diphosphate + L-Tryptophanyl-tRNA(Trp) + AMP in the cytoplasm. Tryptophanyl-tRNA synthetase (EC 6.1.1.2), encoded by SCO4839 or SCO3334.
- L-Tyrosine + ATP + tRNA(Tyr) => Diphosphate + AMP + L-Tyrosyl-tRNA(Tyr) in the cytoplasm. tyrosyl-tRNA synthetase (EC 6.1.1.1), encoded by SCO1818.
- tRNA(Val) + ATP + L-Valine => Diphosphate + AMP + L-Valyl-tRNA(Val) in the cytoplasm. Valyl-tRNA synthetase (EC 6.1.1.9), encoded by SCO2615.

Genes: SCO7600, SCO1501, SCO3304, SCO3795, SCO1663, SCO4235, SCO1473, SCO2504, SCO1508, SCO2076, SCO2571, SCO3303, SCO6384, SCO3397, SCO3792, SCO1594, SCO1595, SCO5699, SCO3961, SCO3778, SCO1531, SCO4839, SCO3334, SCO1818, SCO2615